maranas_iVS941_09292015.sbml3 (dengxiao01/model_contorl): Amino acid metabolism: Valine, Leucine and Isoleucine biosynthesis
Organism: Methanosarcina acetivorans C2A
3 reactions and 7 genes.
The model file names no subsystems; reactions are grouped by the subsystem or pathway that their identifiers have in BiGG, VMH, KEGG or MetaCyc, so a group may be only a fragment of its pathway.

1. mnxr100826c3, EC 4.2.1.33
   2-isopropylmaleate + H2O <=> (2S)-2-isopropylmalate  (cytoplasm)
   Genes: (MA_RS01085 [MA0202] and hacA [MA3085]) or hacB [MA1223] or MA_RS07220 [MA1393] or hacB [MA3751]

2. mnxr100827c3, EC 4.2.1.33
   2-isopropylmaleate + H2O <=> (2R,3S)-3-isopropylmalate  (cytoplasm)

3. mnxr100878c3, EC 1.1.1.85
   (2R,3S)-3-isopropylmalate + NAD(+) => NADH + (2S)-2-isopropyl-3-oxosuccinate + H(+)  (cytoplasm)
   Genes: MA_RS01080 [MA0201] or MA_RS19530 [MA3748] or MA_RS22270 [MA4265]